Organism: Homo sapiens
Category: Metabolite Pathway / Metabolic

Summary
A triglyceride (TG, triacylglycerol, TAG, or triacylglyceride) is an ester derived from glycerol and three fatty acids. Triglycerides are the main constituents of body fat in humans and other animals, as well as vegetable fat. They are also present in the blood to enable the bidirectional transference of adipose fat and blood glucose from the liver, and are a major component of human skin oils. (Wikipedia) De novo biosynthesis of triglycerides is also known as the phosphatidic acid pathway, and it is mainly associated with the liver and adipose tissue. All membrane-localized enzymes are coloured dark green in the image. First, dihydroxyacetone phosphate (or glycerone phosphate) from glycolysis is used by the cytosolic enzyme glycerol-3-phosphate dehydrogenase [NAD(+)] to synthesize sn-glycerol 3-phosphate. Second, the mitochondrial outer membrane enzyme glycerol-3-phosphate acyltransferase esterifies an acyl-group to the sn-1 position of sn-glycerol 3-phosphate to form 1-acyl-sn-glycerol 3-phosphate (lysophosphatidic acid or LPA). The next three steps are localized to the endoplasmic reticulum membrane. The enzyme 1-acyl-sn-glycerol-3-phosphate acyltransferase converts LPA into phosphatidic acid (1,2-diacyl-sn-glycerol 3-phosphate) by esterifying an acyl-group to the sn-2 position of the glycerol backbone. Next, magnesium-dependent phosphatidate phosphatase catalyzes the conversion of phosphatidic acid into diacylglycerol. Last, the enzyme diacylglycerol O-acyltransferase synthesizes triacylglycerol from diacylglycerol and a fatty acyl-CoA.

Steps
1. NADH + Dihydroxyacetone phosphate + Hydrogen Ion => NAD + Glycerol 3-phosphate; catalyst: Glycerol-3-phosphate dehydrogenase [NAD(+)], cytoplasmic (GPD1)
2. Isodocosanoyl-CoA + Glycerol 3-phosphate => Coenzyme A + LPA(i-22:0/0:0); catalyst: Glycerol-3-phosphate acyltransferase 1, mitochondrial (GPAM)
3. LPA(i-22:0/0:0) + Isooctadecanoyl-CoA => Coenzyme A + PA(i-22:0/i-18:0); catalyst: 1-acyl-sn-glycerol-3-phosphate acyltransferase alpha (AGPAT1)
4. PA(i-22:0/i-18:0) + Water => DG(i-22:0/i-18:0/0:0) + Phosphate; catalyst: Phosphatidate phosphatase LPIN1 (LPIN1)
5. Decanoyl-CoA + DG(i-22:0/i-18:0/0:0) => Coenzyme A + TG(i-22:0/i-18:0/10:0); catalyst: Diacylglycerol O-acyltransferase 1 (DGAT1)

Linked pathways
Glycolysis via Dihydroxyacetone phosphate

Proteins
Glycerol-3-phosphate acyltransferase 1, mitochondrial (GPAM, Q9HCL2); Glycerol-3-phosphate dehydrogenase [NAD(+)], cytoplasmic (GPD1, P21695); 1-acyl-sn-glycerol-3-phosphate acyltransferase alpha (AGPAT1, Q99943); Diacylglycerol O-acyltransferase 1 (DGAT1, O75907); Phosphatidate phosphatase LPIN1 (LPIN1, Q14693)

Metabolites
Coenzyme A; DG(i-22:0/i-18:0/0:0); Decanoyl-CoA; Dihydroxyacetone phosphate; Glycerol 3-phosphate; Hydrogen Ion; Isodocosanoyl-CoA; Isooctadecanoyl-CoA; LPA(i-22:0/0:0); NAD; NADH; PA(i-22:0/i-18:0); Phosphate; TG(i-22:0/i-18:0/10:0); Water

References
PMID 18238778, PMID 21873652, PMID 16214399, PMID 8944226, PMID 24549054, PMID 7772607, PMID 14702039, PMID 17974005

Pathway: De Novo Triacylglycerol Biosynthesis TG(i-22:0/i-18:0/10:0) (SMP0042275, PW043179)